One subsystem of 888061.5 (emmamglass/ProbioticsAndWomensHealth), a genome-scale metabolic model of Desulfomicrobium orale DSM 12838: 3 reactions and 5 genes.
The model file names no subsystems; reactions are grouped by the subsystem or pathway that their identifiers have in BiGG, VMH, KEGG or MetaCyc, so a group may be only a fragment of its pathway.
Gene identifiers with a prefix, such as doa:AXF15_04965, appear to be sequence matches in KEGG and can belong to other species.

1. 3,4-Dihydroxyphenylglycolaldehyde Reductase, EC 1.1.1.1
   3,4-Dihydroxymandelaldehyde + NADH + H+ <=> 3,4-Dihydroxyphenylethyleneglycol + NAD  (cytosol)
   Genes: doa:AXF15_04965 or doa:AXF15_04970 or doa:AXF15_07760 or llj:LG36_1495

2. 3,4-Dihydroxyphenylacetate:oxygen 2,3-oxidoreductase (decyclizing), EC 1.13.11.15
   Homoprotocatechuate + O2 => 5-Carboxymethyl-2-hydroxymuconic semialdehyde + H+  (cytosol)
   Genes: salq:SYNTR_2221

3. 4-Hydroxyphenylpyruvate:oxygen oxidoreductase (decarboxylating), EC 1.2.3.13
   2 p-hydroxyphenylpyruvate + O2 => 2 4-Hydroxyphenylacetate + 2 CO2  (cytosol)

Genes: doa:AXF15_04965, doa:AXF15_04970, doa:AXF15_07760, llj:LG36_1495, salq:SYNTR_2221

Subsystem: Tyrosine metabolism